A KEGG organism pathway
Organism: Megalobrama amblycephala (Wuchang bream) (Eukaryotes > Animals > Fishes > Cypriniformes) (part 1 of 14)
The steps and any description are KEGG's general ones. This genome's genes are matched to them by orthology.

[Reaction sequence 1]
(1) Acetyl-[acyl-carrier protein] + Malonyl-[acyl-carrier protein] <=> Acetoacetyl-[acp]. Acetyl-[acyl-carrier protein] + Malonyl-[acyl-carrier protein] <=> Acetoacetyl-[acp] + CO2 + Acyl-carrier protein (R04355, EC 2.3.1.179, 2.3.1.85). Catalysed by fatty acid synthase, animal type: fasn (125255972); 3-oxoacyl-[acyl-carrier-protein] synthase II: oxsm (125275836).
(2) Acetoacetyl-[acp] <=> (3R)-3-Hydroxybutanoyl-[acyl-carrier protein]. (3R)-3-Hydroxybutanoyl-[acyl-carrier protein] + NADP+ <=> Acetoacetyl-[acp] + NADPH + H+ (R04533, EC 2.3.1.85, 1.1.1.-). Catalysed by fatty acid synthase, animal type: fasn; carbonyl reductase 4 / 3-oxoacyl-[acyl-carrier protein] reductase beta subunit: cbr4 (125278025).
(3) (3R)-3-Hydroxybutanoyl-[acyl-carrier protein] <=> But-2-enoyl-[acyl-carrier protein]. (3R)-3-Hydroxybutanoyl-[acyl-carrier protein] <=> But-2-enoyl-[acyl-carrier protein] + H2O (R04428, EC 2.3.1.85, 4.2.1.-). Catalysed by fatty acid synthase, animal type: fasn; 3-hydroxyacyl-thioester dehydratase, animal type: 125263596.
(4) But-2-enoyl-[acyl-carrier protein] <=> Butyryl-[acp]. Butyryl-[acp] + NADP+ <=> But-2-enoyl-[acyl-carrier protein] + NADPH + H+ (R04430, EC 2.3.1.85, 1.3.1.-). Catalysed by fatty acid synthase, animal type: fasn; mitochondrial enoyl-[acyl-carrier protein] reductase / trans-2-enoyl-CoA reductase: mecr (125243629), 125278842.
(5) Butyryl-[acp] + Malonyl-[acyl-carrier protein] <=> 3-Oxohexanoyl-[acp]. Butyryl-[acp] + Malonyl-[acyl-carrier protein] <=> 3-Oxohexanoyl-[acp] + CO2 + Acyl-carrier protein (R04952, EC 2.3.1.179, 2.3.1.85). Catalysed by fatty acid synthase, animal type: fasn; 3-oxoacyl-[acyl-carrier-protein] synthase II: oxsm.
(6) 3-Oxohexanoyl-[acp] <=> (3R)-3-Hydroxyhexanoyl-[acyl-carrier protein]. (3R)-3-Hydroxyhexanoyl-[acyl-carrier protein] + NADP+ <=> 3-Oxohexanoyl-[acp] + NADPH + H+ (R04953, EC 2.3.1.85, 1.1.1.-). Catalysed by fatty acid synthase, animal type: fasn; carbonyl reductase 4 / 3-oxoacyl-[acyl-carrier protein] reductase beta subunit: cbr4.
(7) (3R)-3-Hydroxyhexanoyl-[acyl-carrier protein] <=> trans-Hex-2-enoyl-[acp]. (3R)-3-Hydroxyhexanoyl-[acyl-carrier protein] <=> trans-Hex-2-enoyl-[acp] + H2O (R04954, EC 2.3.1.85, 4.2.1.-). Catalysed by fatty acid synthase, animal type: fasn; 3-hydroxyacyl-thioester dehydratase, animal type: 125263596.
(8) trans-Hex-2-enoyl-[acp] <=> Hexanoyl-[acp]. Hexanoyl-[acp] + NADP+ <=> trans-Hex-2-enoyl-[acp] + NADPH + H+ (R04956, EC 2.3.1.85, 1.3.1.-). Catalysed by fatty acid synthase, animal type: fasn; mitochondrial enoyl-[acyl-carrier protein] reductase / trans-2-enoyl-CoA reductase: mecr, 125278842.
(9) Hexanoyl-[acp] + Malonyl-[acyl-carrier protein] <=> 3-Oxooctanoyl-[acp]. Hexanoyl-[acp] + Malonyl-[acyl-carrier protein] <=> 3-Oxooctanoyl-[acp] + CO2 + Acyl-carrier protein (R04957, EC 2.3.1.179, 2.3.1.85). Catalysed by fatty acid synthase, animal type: fasn; 3-oxoacyl-[acyl-carrier-protein] synthase II: oxsm.
(10) 3-Oxooctanoyl-[acp] <=> (3R)-3-Hydroxyoctanoyl-[acyl-carrier protein]. (3R)-3-Hydroxyoctanoyl-[acyl-carrier protein] + NADP+ <=> 3-Oxooctanoyl-[acp] + NADPH + H+ (R04536, EC 2.3.1.85, 1.1.1.-). Catalysed by fatty acid synthase, animal type: fasn; carbonyl reductase 4 / 3-oxoacyl-[acyl-carrier protein] reductase beta subunit: cbr4.
(11) (3R)-3-Hydroxyoctanoyl-[acyl-carrier protein] <=> trans-Oct-2-enoyl-[acp]. (3R)-3-Hydroxyoctanoyl-[acyl-carrier protein] <=> trans-Oct-2-enoyl-[acp] + H2O (R04537, EC 2.3.1.85, 4.2.1.-). Catalysed by fatty acid synthase, animal type: fasn; 3-hydroxyacyl-thioester dehydratase, animal type: 125263596.
(12) trans-Oct-2-enoyl-[acp] <=> Octanoyl-[acp]. Octanoyl-[acp] + NADP+ <=> trans-Oct-2-enoyl-[acp] + NADPH + H+ (R04959, EC 2.3.1.85, 1.3.1.-). Catalysed by fatty acid synthase, animal type: fasn; mitochondrial enoyl-[acyl-carrier protein] reductase / trans-2-enoyl-CoA reductase: mecr, 125278842.
(13) Octanoyl-[acp] + Malonyl-[acyl-carrier protein] <=> 3-Oxodecanoyl-[acp]. Octanoyl-[acp] + Malonyl-[acyl-carrier protein] <=> 3-Oxodecanoyl-[acp] + CO2 + Acyl-carrier protein (R04960, EC 2.3.1.179, 2.3.1.85). Catalysed by fatty acid synthase, animal type: fasn; 3-oxoacyl-[acyl-carrier-protein] synthase II: oxsm.
(14) 3-Oxodecanoyl-[acp] <=> (3R)-3-Hydroxydecanoyl-[acyl-carrier protein]. (3R)-3-Hydroxydecanoyl-[acyl-carrier protein] + NADP+ <=> 3-Oxodecanoyl-[acp] + NADPH (R04534, EC 2.3.1.85, 1.1.1.-). Catalysed by fatty acid synthase, animal type: fasn; carbonyl reductase 4 / 3-oxoacyl-[acyl-carrier protein] reductase beta subunit: cbr4.
(15) (3R)-3-Hydroxydecanoyl-[acyl-carrier protein] <=> trans-Dec-2-enoyl-[acp]. (3R)-3-Hydroxydecanoyl-[acyl-carrier protein] <=> trans-Dec-2-enoyl-[acp] + H2O (R04535, EC 2.3.1.85, 4.2.1.-). Catalysed by fatty acid synthase, animal type: fasn; 3-hydroxyacyl-thioester dehydratase, animal type: 125263596.
(16) trans-Dec-2-enoyl-[acp] <=> Decanoyl-[acp]. Decanoyl-[acp] + NADP+ <=> trans-Dec-2-enoyl-[acp] + NADPH + H+ (R04962, EC 2.3.1.85, 1.3.1.-). Catalysed by fatty acid synthase, animal type: fasn; mitochondrial enoyl-[acyl-carrier protein] reductase / trans-2-enoyl-CoA reductase: mecr, 125278842.
(17) Decanoyl-[acp] + Malonyl-[acyl-carrier protein] <=> 3-Oxododecanoyl-[acp]. Decanoyl-[acp] + Malonyl-[acyl-carrier protein] <=> 3-Oxododecanoyl-[acp] + CO2 + Acyl-carrier protein (R04963, EC 2.3.1.179, 2.3.1.85). Catalysed by fatty acid synthase, animal type: fasn; 3-oxoacyl-[acyl-carrier-protein] synthase II: oxsm.
(18) 3-Oxododecanoyl-[acp] <=> (3R)-3-Hydroxydodecanoyl-[acyl-carrier protein]. (3R)-3-Hydroxydodecanoyl-[acyl-carrier protein] + NADP+ <=> 3-Oxododecanoyl-[acp] + NADPH + H+ (R04964, EC 2.3.1.85, 1.1.1.-). Catalysed by fatty acid synthase, animal type: fasn; carbonyl reductase 4 / 3-oxoacyl-[acyl-carrier protein] reductase beta subunit: cbr4.
(19) (3R)-3-Hydroxydodecanoyl-[acyl-carrier protein] <=> trans-Dodec-2-enoyl-[acp]. (3R)-3-Hydroxydodecanoyl-[acyl-carrier protein] <=> trans-Dodec-2-enoyl-[acp] + H2O (R04965, EC 2.3.1.85, 4.2.1.-). Catalysed by fatty acid synthase, animal type: fasn; 3-hydroxyacyl-thioester dehydratase, animal type: 125263596.
(20) trans-Dodec-2-enoyl-[acp] <=> Dodecanoyl-[acyl-carrier protein]. Dodecanoyl-[acyl-carrier protein] + NADP+ <=> trans-Dodec-2-enoyl-[acp] + NADPH + H+ (R04725, EC 2.3.1.85, 1.3.1.-). Catalysed by fatty acid synthase, animal type: fasn; mitochondrial enoyl-[acyl-carrier protein] reductase / trans-2-enoyl-CoA reductase: mecr, 125278842.
(21) Dodecanoyl-[acyl-carrier protein] + Malonyl-[acyl-carrier protein] <=> 3-Oxotetradecanoyl-[acp]. Dodecanoyl-[acyl-carrier protein] + Malonyl-[acyl-carrier protein] <=> 3-Oxotetradecanoyl-[acp] + CO2 + Acyl-carrier protein (R04726, EC 2.3.1.179, 2.3.1.85). Catalysed by fatty acid synthase, animal type: fasn; 3-oxoacyl-[acyl-carrier-protein] synthase II: oxsm.
(22) 3-Oxotetradecanoyl-[acp] <=> (3R)-3-Hydroxytetradecanoyl-[acyl-carrier protein]. (3R)-3-Hydroxytetradecanoyl-[acyl-carrier protein] + NADP+ <=> 3-Oxotetradecanoyl-[acp] + NADPH + H+ (R04566, EC 2.3.1.85, 1.1.1.-). Catalysed by fatty acid synthase, animal type: fasn; carbonyl reductase 4 / 3-oxoacyl-[acyl-carrier protein] reductase beta subunit: cbr4.
(23) (3R)-3-Hydroxytetradecanoyl-[acyl-carrier protein] <=> trans-Tetradec-2-enoyl-[acp]. (3R)-3-Hydroxytetradecanoyl-[acyl-carrier protein] <=> trans-Tetradec-2-enoyl-[acp] + H2O (R04568, EC 2.3.1.85, 4.2.1.-). Catalysed by fatty acid synthase, animal type: fasn; 3-hydroxyacyl-thioester dehydratase, animal type: 125263596.
(24) trans-Tetradec-2-enoyl-[acp] <=> Tetradecanoyl-[acp]. Tetradecanoyl-[acp] + NADP+ <=> trans-Tetradec-2-enoyl-[acp] + NADPH + H+ (R04967, EC 2.3.1.85, 1.3.1.-). Catalysed by fatty acid synthase, animal type: fasn; mitochondrial enoyl-[acyl-carrier protein] reductase / trans-2-enoyl-CoA reductase: mecr, 125278842.
(25) Tetradecanoyl-[acp] + Malonyl-[acyl-carrier protein] <=> 3-Oxohexadecanoyl-[acp]. Tetradecanoyl-[acp] + Malonyl-[acyl-carrier protein] <=> 3-Oxohexadecanoyl-[acp] + CO2 + Acyl-carrier protein (R04968, EC 2.3.1.179, 2.3.1.85). Catalysed by fatty acid synthase, animal type: fasn; 3-oxoacyl-[acyl-carrier-protein] synthase II: oxsm.
(26) 3-Oxohexadecanoyl-[acp] <=> (3R)-3-Hydroxypalmitoyl-[acyl-carrier protein]. (3R)-3-Hydroxypalmitoyl-[acyl-carrier protein] + NADP+ <=> 3-Oxohexadecanoyl-[acp] + NADPH + H+ (R04543, EC 2.3.1.85, 1.1.1.-). Catalysed by fatty acid synthase, animal type: fasn; carbonyl reductase 4 / 3-oxoacyl-[acyl-carrier protein] reductase beta subunit: cbr4.
(27) (3R)-3-Hydroxypalmitoyl-[acyl-carrier protein] <=> trans-Hexadec-2-enoyl-[acp]. (3R)-3-Hydroxypalmitoyl-[acyl-carrier protein] <=> trans-Hexadec-2-enoyl-[acp] + H2O (R04544, EC 2.3.1.85, 4.2.1.-). Catalysed by fatty acid synthase, animal type: fasn; 3-hydroxyacyl-thioester dehydratase, animal type: 125263596.
(28) trans-Hexadec-2-enoyl-[acp] <=> Hexadecanoyl-[acp]. Hexadecanoyl-[acp] + NADP+ <=> trans-Hexadec-2-enoyl-[acp] + NADPH + H+ (R04970, EC 2.3.1.85, 1.3.1.-). Catalysed by fatty acid synthase, animal type: fasn; mitochondrial enoyl-[acyl-carrier protein] reductase / trans-2-enoyl-CoA reductase: mecr, 125278842.

[Reaction sequence 2]
(1) Palmitoyl-CoA <=> trans-Hexadec-2-enoyl-CoA. Palmitoyl-CoA + FAD <=> trans-Hexadec-2-enoyl-CoA + FADH2 (R01279, EC 1.3.3.6, 1.3.8.7, 1.3.8.8, 1.3.8.9). Catalysed by acyl-CoA oxidase: acox3 (125265187), acox1 (125274241); acyl-CoA dehydrogenase: acadm (125251412); long-chain-acyl-CoA dehydrogenase: 125254237, 125254660; very long chain acyl-CoA dehydrogenase: acadvl (125265528).
(2) trans-Hexadec-2-enoyl-CoA <=> (S)-3-Hydroxyhexadecanoyl-CoA. (S)-3-Hydroxyhexadecanoyl-CoA <=> trans-Hexadec-2-enoyl-CoA + H2O (R04738, EC 4.2.1.17). Catalysed by enoyl-CoA hydratase: echs1 (125276891); enoyl-CoA hydratase / 3-hydroxyacyl-CoA dehydrogenase / 3,2-trans-enoyl-CoA isomerase: ehhadh (125270062); enoyl-CoA hydratase / long-chain 3-hydroxyacyl-CoA dehydrogenase: hadhab (125269353), hadhaa (125278517).
(3) (S)-3-Hydroxyhexadecanoyl-CoA <=> 3-Oxopalmitoyl-CoA. (S)-3-Hydroxyhexadecanoyl-CoA + NAD+ <=> 3-Oxopalmitoyl-CoA + NADH + H+ (R04737, EC 1.1.1.211, 1.1.1.35). Catalysed by 3-hydroxyacyl-CoA dehydrogenase: hadh (125271929); enoyl-CoA hydratase / 3-hydroxyacyl-CoA dehydrogenase / 3,2-trans-enoyl-CoA isomerase: ehhadh; enoyl-CoA hydratase / long-chain 3-hydroxyacyl-CoA dehydrogenase: hadhab, hadhaa.
(4) 3-Oxopalmitoyl-CoA <=> Tetradecanoyl-CoA + Acetyl-CoA. Tetradecanoyl-CoA + Acetyl-CoA <=> CoA + 3-Oxopalmitoyl-CoA (R03991, EC 2.3.1.16). Catalysed by acetyl-CoA acyltransferase 2: acaa2 (125279346); acetyl-CoA acyltransferase: hadhb (125278518); acetyl-CoA acyltransferase 1: acaa1 (125258122).
(5) Tetradecanoyl-CoA <=> trans-Tetradec-2-enoyl-CoA. Tetradecanoyl-CoA + FAD <=> trans-Tetradec-2-enoyl-CoA + FADH2 (R03990, EC 1.3.3.6, 1.3.8.7, 1.3.8.8, 1.3.8.9). Catalysed by acyl-CoA oxidase: acox3, acox1; acyl-CoA dehydrogenase: acadm; long-chain-acyl-CoA dehydrogenase: 125254237, 125254660; very long chain acyl-CoA dehydrogenase: acadvl.
(6) trans-Tetradec-2-enoyl-CoA <=> (S)-3-Hydroxytetradecanoyl-CoA. (S)-3-Hydroxytetradecanoyl-CoA <=> trans-Tetradec-2-enoyl-CoA + H2O (R04740, EC 4.2.1.17). Catalysed by enoyl-CoA hydratase: echs1; enoyl-CoA hydratase / 3-hydroxyacyl-CoA dehydrogenase / 3,2-trans-enoyl-CoA isomerase: ehhadh; enoyl-CoA hydratase / long-chain 3-hydroxyacyl-CoA dehydrogenase: hadhab, hadhaa.
(7) (S)-3-Hydroxytetradecanoyl-CoA <=> 3-Oxotetradecanoyl-CoA. (S)-3-Hydroxytetradecanoyl-CoA + NAD+ <=> 3-Oxotetradecanoyl-CoA + NADH (R04739, EC 1.1.1.211, 1.1.1.35). Catalysed by 3-hydroxyacyl-CoA dehydrogenase: hadh; enoyl-CoA hydratase / 3-hydroxyacyl-CoA dehydrogenase / 3,2-trans-enoyl-CoA isomerase: ehhadh; enoyl-CoA hydratase / long-chain 3-hydroxyacyl-CoA dehydrogenase: hadhab, hadhaa.
(8) 3-Oxotetradecanoyl-CoA <=> Lauroyl-CoA + Acetyl-CoA. Lauroyl-CoA + Acetyl-CoA <=> CoA + 3-Oxotetradecanoyl-CoA (R03858, EC 2.3.1.16). Catalysed by acetyl-CoA acyltransferase 2: acaa2; acetyl-CoA acyltransferase: hadhb; acetyl-CoA acyltransferase 1: acaa1.
(9) Lauroyl-CoA <=> 2-trans-Dodecenoyl-CoA. Lauroyl-CoA + FAD <=> 2-trans-Dodecenoyl-CoA + FADH2 (R03857, EC 1.3.3.6, 1.3.8.7, 1.3.8.8). Catalysed by acyl-CoA oxidase: acox3, acox1; acyl-CoA dehydrogenase: acadm; long-chain-acyl-CoA dehydrogenase: 125254237, 125254660.
(10) 2-trans-Dodecenoyl-CoA <=> (S)-3-Hydroxydodecanoyl-CoA. (S)-3-Hydroxydodecanoyl-CoA <=> 2-trans-Dodecenoyl-CoA + H2O (R04170, EC 4.2.1.17). Catalysed by enoyl-CoA hydratase: echs1; enoyl-CoA hydratase / 3-hydroxyacyl-CoA dehydrogenase / 3,2-trans-enoyl-CoA isomerase: ehhadh; enoyl-CoA hydratase / long-chain 3-hydroxyacyl-CoA dehydrogenase: hadhab, hadhaa.
(11) (S)-3-Hydroxydodecanoyl-CoA <=> 3-Oxododecanoyl-CoA. (S)-3-Hydroxydodecanoyl-CoA + NAD+ <=> 3-Oxododecanoyl-CoA + NADH + H+ (R04741, EC 1.1.1.211, 1.1.1.35). Catalysed by 3-hydroxyacyl-CoA dehydrogenase: hadh; enoyl-CoA hydratase / 3-hydroxyacyl-CoA dehydrogenase / 3,2-trans-enoyl-CoA isomerase: ehhadh; enoyl-CoA hydratase / long-chain 3-hydroxyacyl-CoA dehydrogenase: hadhab, hadhaa.
(12) 3-Oxododecanoyl-CoA <=> Decanoyl-CoA + Acetyl-CoA. Decanoyl-CoA + Acetyl-CoA <=> CoA + 3-Oxododecanoyl-CoA (R04742, EC 2.3.1.16). Catalysed by acetyl-CoA acyltransferase 2: acaa2; acetyl-CoA acyltransferase: hadhb; acetyl-CoA acyltransferase 1: acaa1.
(13) Decanoyl-CoA <=> trans-Dec-2-enoyl-CoA. Decanoyl-CoA + FAD <=> trans-Dec-2-enoyl-CoA + FADH2 (R04754, EC 1.3.3.6, 1.3.8.7, 1.3.8.8). Catalysed by acyl-CoA oxidase: acox3, acox1; acyl-CoA dehydrogenase: acadm; long-chain-acyl-CoA dehydrogenase: 125254237, 125254660.
(14) trans-Dec-2-enoyl-CoA <=> (S)-Hydroxydecanoyl-CoA. (S)-Hydroxydecanoyl-CoA <=> trans-Dec-2-enoyl-CoA + H2O (R04744, EC 4.2.1.17). Catalysed by enoyl-CoA hydratase: echs1; enoyl-CoA hydratase / 3-hydroxyacyl-CoA dehydrogenase / 3,2-trans-enoyl-CoA isomerase: ehhadh; enoyl-CoA hydratase / long-chain 3-hydroxyacyl-CoA dehydrogenase: hadhab, hadhaa.
(15) (S)-Hydroxydecanoyl-CoA <=> 3-Oxodecanoyl-CoA. (S)-Hydroxydecanoyl-CoA + NAD+ <=> 3-Oxodecanoyl-CoA + NADH + H+ (R04743, EC 1.1.1.211, 1.1.1.35). Catalysed by 3-hydroxyacyl-CoA dehydrogenase: hadh; enoyl-CoA hydratase / 3-hydroxyacyl-CoA dehydrogenase / 3,2-trans-enoyl-CoA isomerase: ehhadh; enoyl-CoA hydratase / long-chain 3-hydroxyacyl-CoA dehydrogenase: hadhab, hadhaa.
(16) 3-Oxodecanoyl-CoA <=> Octanoyl-CoA + Acetyl-CoA. Octanoyl-CoA + Acetyl-CoA <=> CoA + 3-Oxodecanoyl-CoA (R03778, EC 2.3.1.16). Catalysed by acetyl-CoA acyltransferase 2: acaa2; acetyl-CoA acyltransferase: hadhb; acetyl-CoA acyltransferase 1: acaa1.
(17) Octanoyl-CoA <=> trans-Oct-2-enoyl-CoA. Octanoyl-CoA + FAD <=> trans-Oct-2-enoyl-CoA + FADH2 (R03777, EC 1.3.3.6, 1.3.8.7, 1.3.8.8). Catalysed by acyl-CoA oxidase: acox3, acox1; acyl-CoA dehydrogenase: acadm; long-chain-acyl-CoA dehydrogenase: 125254237, 125254660.
(18) trans-Oct-2-enoyl-CoA <=> (S)-3-Hydroxyoctanoyl-CoA. (S)-3-Hydroxyoctanoyl-CoA <=> trans-Oct-2-enoyl-CoA + H2O (R04746, EC 4.2.1.17). Catalysed by enoyl-CoA hydratase: echs1; enoyl-CoA hydratase / 3-hydroxyacyl-CoA dehydrogenase / 3,2-trans-enoyl-CoA isomerase: ehhadh; enoyl-CoA hydratase / long-chain 3-hydroxyacyl-CoA dehydrogenase: hadhab, hadhaa.
(19) (S)-3-Hydroxyoctanoyl-CoA <=> 3-Oxooctanoyl-CoA. (S)-3-Hydroxyoctanoyl-CoA + NAD+ <=> 3-Oxooctanoyl-CoA + NADH + H+ (R04745, EC 1.1.1.211, 1.1.1.35). Catalysed by 3-hydroxyacyl-CoA dehydrogenase: hadh; enoyl-CoA hydratase / 3-hydroxyacyl-CoA dehydrogenase / 3,2-trans-enoyl-CoA isomerase: ehhadh; enoyl-CoA hydratase / long-chain 3-hydroxyacyl-CoA dehydrogenase: hadhab, hadhaa.
(20) 3-Oxooctanoyl-CoA <=> Hexanoyl-CoA + Acetyl-CoA. Hexanoyl-CoA + Acetyl-CoA <=> CoA + 3-Oxooctanoyl-CoA (R04747, EC 2.3.1.16). Catalysed by acetyl-CoA acyltransferase 2: acaa2; acetyl-CoA acyltransferase: hadhb; acetyl-CoA acyltransferase 1: acaa1.
(21) Hexanoyl-CoA <=> trans-Hex-2-enoyl-CoA. Hexanoyl-CoA + FAD <=> trans-Hex-2-enoyl-CoA + FADH2 (R04751, EC 1.3.3.6, 1.3.8.1, 1.3.8.5, 1.3.8.7, 1.3.8.8). Catalysed by acyl-CoA oxidase: acox3, acox1; butyryl-CoA dehydrogenase: acads (125262388); acyl-CoA dehydrogenase: acadm; long-chain-acyl-CoA dehydrogenase: 125254237, 125254660; short-chain 2-methylacyl-CoA dehydrogenase: acadsb (125254955).
(22) trans-Hex-2-enoyl-CoA <=> (S)-Hydroxyhexanoyl-CoA. (S)-Hydroxyhexanoyl-CoA <=> trans-Hex-2-enoyl-CoA + H2O (R04749, EC 4.2.1.17). Catalysed by enoyl-CoA hydratase: echs1; enoyl-CoA hydratase / 3-hydroxyacyl-CoA dehydrogenase / 3,2-trans-enoyl-CoA isomerase: ehhadh; enoyl-CoA hydratase / long-chain 3-hydroxyacyl-CoA dehydrogenase: hadhab, hadhaa.
(23) (S)-Hydroxyhexanoyl-CoA <=> 3-Oxohexanoyl-CoA. (S)-Hydroxyhexanoyl-CoA + NAD+ <=> 3-Oxohexanoyl-CoA + NADH + H+ (R04748, EC 1.1.1.211, 1.1.1.35). Catalysed by 3-hydroxyacyl-CoA dehydrogenase: hadh; enoyl-CoA hydratase / 3-hydroxyacyl-CoA dehydrogenase / 3,2-trans-enoyl-CoA isomerase: ehhadh; enoyl-CoA hydratase / long-chain 3-hydroxyacyl-CoA dehydrogenase: hadhab, hadhaa.
(24) 3-Oxohexanoyl-CoA <=> Butanoyl-CoA + Acetyl-CoA. Acetyl-CoA + Butanoyl-CoA <=> CoA + 3-Oxohexanoyl-CoA (R01177, EC 2.3.1.16, 2.3.1.9). Catalysed by acetyl-CoA C-acetyltransferase: acat1 (125262266), acat2 (125278072); acetyl-CoA acyltransferase 2: acaa2; acetyl-CoA acyltransferase: hadhb; acetyl-CoA acyltransferase 1: acaa1.
(25) Butanoyl-CoA <=> Crotonoyl-CoA. Butanoyl-CoA + FAD <=> FADH2 + Crotonoyl-CoA (R01175, EC 1.3.3.6, 1.3.8.1, 1.3.8.7). Catalysed by acyl-CoA oxidase: acox3, acox1; butyryl-CoA dehydrogenase: acads; acyl-CoA dehydrogenase: acadm; short-chain 2-methylacyl-CoA dehydrogenase: acadsb.
(26) Crotonoyl-CoA <=> (S)-3-Hydroxybutanoyl-CoA. (S)-3-Hydroxybutanoyl-CoA <=> Crotonoyl-CoA + H2O (R03026, EC 4.2.1.17). Catalysed by enoyl-CoA hydratase: echs1; enoyl-CoA hydratase / 3-hydroxyacyl-CoA dehydrogenase / 3,2-trans-enoyl-CoA isomerase: ehhadh; enoyl-CoA hydratase / long-chain 3-hydroxyacyl-CoA dehydrogenase: hadhab, hadhaa.
(27) (S)-3-Hydroxybutanoyl-CoA <=> Acetoacetyl-CoA. (S)-3-Hydroxybutanoyl-CoA + NAD+ <=> Acetoacetyl-CoA + NADH + H+ (R01975, EC 1.1.1.35). Catalysed by 3-hydroxyacyl-CoA dehydrogenase: hadh; enoyl-CoA hydratase / 3-hydroxyacyl-CoA dehydrogenase / 3,2-trans-enoyl-CoA isomerase: ehhadh.
(28) Acetoacetyl-CoA <=> Acetyl-CoA. 2 Acetyl-CoA <=> CoA + Acetoacetyl-CoA (R00238, EC 2.3.1.16, 2.3.1.9). Catalysed by acetyl-CoA C-acetyltransferase: acat1, acat2; acetyl-CoA acyltransferase 2: acaa2; acetyl-CoA acyltransferase: hadhb; acetyl-CoA acyltransferase 1: acaa1.

[Reaction sequence 3]
(1) Acyl-CoA + Acetyl-CoA => 3-Oxoacyl-CoA. Acyl-CoA + Acetyl-CoA <=> CoA + 3-Oxoacyl-CoA (R00391, EC 2.3.1.16). Catalysed by acetyl-CoA acyltransferase 2: acaa2; acetyl-CoA acyltransferase: hadhb.
(2) 3-Oxoacyl-CoA => (3S)-3-Hydroxyacyl-CoA. (3S)-3-Hydroxyacyl-CoA + NAD+ <=> 3-Oxoacyl-CoA + NADH + H+ (R01778, EC 1.1.1.211, 1.1.1.35). Catalysed by 3-hydroxyacyl-CoA dehydrogenase: hadh; enoyl-CoA hydratase / long-chain 3-hydroxyacyl-CoA dehydrogenase: hadhab, hadhaa.
(3) (3S)-3-Hydroxyacyl-CoA => trans-2,3-Dehydroacyl-CoA. (3S)-3-Hydroxyacyl-CoA <=> trans-2,3-Dehydroacyl-CoA + H2O (R02685, EC 4.2.1.17). Catalysed by enoyl-CoA hydratase: echs1; enoyl-CoA hydratase / long-chain 3-hydroxyacyl-CoA dehydrogenase: hadhab, hadhaa.
(4) trans-2,3-Dehydroacyl-CoA => Acyl-CoA. Acyl-CoA + NADP+ <=> trans-2,3-Dehydroacyl-CoA + NADPH + H+ (R07162, EC 1.3.1.38). Catalysed by mitochondrial enoyl-[acyl-carrier protein] reductase / trans-2-enoyl-CoA reductase: mecr, 125278842.
(5) From the substrate of step 1: Butanoyl-CoA + Acetyl-CoA <=> 3-Oxohexanoyl-CoA. Reaction R01177 (acat1, acat2, acaa2, hadhb, acaa1), as in step 24 of reaction sequence 2.
(6) 3-Oxohexanoyl-CoA <=> (S)-Hydroxyhexanoyl-CoA. Reaction R04748 (hadh, ehhadh, hadhab, hadhaa), as in step 23 of reaction sequence 2.
(7) (S)-Hydroxyhexanoyl-CoA <=> trans-Hex-2-enoyl-CoA. Reaction R04749 (echs1, ehhadh, hadhab, hadhaa), as in step 22 of reaction sequence 2.
(8) trans-Hex-2-enoyl-CoA <=> Hexanoyl-CoA. trans-Hex-2-enoyl-CoA + NADPH + H+ <=> Hexanoyl-CoA + NADP+ (R06985, EC 1.3.1.38). Catalysed by mitochondrial enoyl-[acyl-carrier protein] reductase / trans-2-enoyl-CoA reductase: mecr, 125278842.
(9) Hexanoyl-CoA + Acetyl-CoA <=> 3-Oxooctanoyl-CoA. Reaction R04747 (acaa2, hadhb, acaa1), as in step 20 of reaction sequence 2.
(10) 3-Oxooctanoyl-CoA <=> (S)-3-Hydroxyoctanoyl-CoA. Reaction R04745 (hadh, ehhadh, hadhab, hadhaa), as in step 19 of reaction sequence 2.
(11) (S)-3-Hydroxyoctanoyl-CoA <=> trans-Oct-2-enoyl-CoA. Reaction R04746 (echs1, ehhadh, hadhab, hadhaa), as in step 18 of reaction sequence 2.
(12) trans-Oct-2-enoyl-CoA <=> Octanoyl-CoA. Octanoyl-CoA + NADP+ <=> trans-Oct-2-enoyl-CoA + NADPH + H+ (R03776, EC 1.3.1.38). Catalysed by mitochondrial enoyl-[acyl-carrier protein] reductase / trans-2-enoyl-CoA reductase: mecr, 125278842.
(13) Octanoyl-CoA + Acetyl-CoA <=> 3-Oxodecanoyl-CoA. Reaction R03778 (acaa2, hadhb, acaa1), as in step 16 of reaction sequence 2.
(14) 3-Oxodecanoyl-CoA <=> (S)-Hydroxydecanoyl-CoA. Reaction R04743 (hadh, ehhadh, hadhab, hadhaa), as in step 15 of reaction sequence 2.
(15) (S)-Hydroxydecanoyl-CoA <=> trans-Dec-2-enoyl-CoA. Reaction R04744 (echs1, ehhadh, hadhab, hadhaa), as in step 14 of reaction sequence 2.
(16) trans-Dec-2-enoyl-CoA <=> Decanoyl-CoA. Decanoyl-CoA + NADP+ <=> trans-Dec-2-enoyl-CoA + NADPH + H+ (R04753, EC 1.3.1.38). Catalysed by mitochondrial enoyl-[acyl-carrier protein] reductase / trans-2-enoyl-CoA reductase: mecr, 125278842.
(17) Decanoyl-CoA + Acetyl-CoA <=> 3-Oxododecanoyl-CoA. Reaction R04742 (acaa2, hadhb, acaa1), as in step 12 of reaction sequence 2.
(18) 3-Oxododecanoyl-CoA <=> (S)-3-Hydroxydodecanoyl-CoA. Reaction R04741 (hadh, ehhadh, hadhab, hadhaa), as in step 11 of reaction sequence 2.
(19) (S)-3-Hydroxydodecanoyl-CoA <=> 2-trans-Dodecenoyl-CoA. Reaction R04170 (echs1, ehhadh, hadhab, hadhaa), as in step 10 of reaction sequence 2.
(20) 2-trans-Dodecenoyl-CoA <=> Lauroyl-CoA. Lauroyl-CoA + NADP+ <=> 2-trans-Dodecenoyl-CoA + NADPH + H+ (R03856, EC 1.3.1.38). Catalysed by mitochondrial enoyl-[acyl-carrier protein] reductase / trans-2-enoyl-CoA reductase: mecr, 125278842.
(21) Lauroyl-CoA + Acetyl-CoA <=> 3-Oxotetradecanoyl-CoA. Reaction R03858 (acaa2, hadhb, acaa1), as in step 8 of reaction sequence 2.
(22) 3-Oxotetradecanoyl-CoA <=> (S)-3-Hydroxytetradecanoyl-CoA. Reaction R04739 (hadh, ehhadh, hadhab, hadhaa), as in step 7 of reaction sequence 2.
(23) (S)-3-Hydroxytetradecanoyl-CoA <=> trans-Tetradec-2-enoyl-CoA. Reaction R04740 (echs1, ehhadh, hadhab, hadhaa), as in step 6 of reaction sequence 2.
(24) trans-Tetradec-2-enoyl-CoA <=> Tetradecanoyl-CoA. Tetradecanoyl-CoA + NADP+ <=> trans-Tetradec-2-enoyl-CoA + NADPH + H+ (R03989, EC 1.3.1.38). Catalysed by mitochondrial enoyl-[acyl-carrier protein] reductase / trans-2-enoyl-CoA reductase: mecr, 125278842.
(25) Tetradecanoyl-CoA + Acetyl-CoA <=> 3-Oxopalmitoyl-CoA. Reaction R03991 (acaa2, hadhb, acaa1), as in step 4 of reaction sequence 2.
(26) 3-Oxopalmitoyl-CoA <=> (S)-3-Hydroxyhexadecanoyl-CoA. Reaction R04737 (hadh, ehhadh, hadhab, hadhaa), as in step 3 of reaction sequence 2.
(27) (S)-3-Hydroxyhexadecanoyl-CoA <=> trans-Hexadec-2-enoyl-CoA. Reaction R04738 (echs1, ehhadh, hadhab, hadhaa), as in step 2 of reaction sequence 2.
(28) trans-Hexadec-2-enoyl-CoA <=> Palmitoyl-CoA. Palmitoyl-CoA + NADP+ <=> trans-Hexadec-2-enoyl-CoA + NADPH + H+ (R01278, EC 1.3.1.38). Catalysed by mitochondrial enoyl-[acyl-carrier protein] reductase / trans-2-enoyl-CoA reductase: mecr, 125278842.

[Reaction sequence 4]
(1) trans,trans-Farnesyl diphosphate <=> Presqualene diphosphate. 2 trans,trans-Farnesyl diphosphate <=> Diphosphate + Presqualene diphosphate (R00702, EC 2.5.1.21). Catalysed by farnesyl-diphosphate farnesyltransferase: fdft1 (125278587).
(2) Presqualene diphosphate <=> Squalene. Presqualene diphosphate + NADPH + H+ <=> Diphosphate + Squalene + NADP+ (R02872, EC 2.5.1.21). Catalysed by farnesyl-diphosphate farnesyltransferase: fdft1.
(3) Squalene <=> (S)-2,3-Epoxysqualene. Squalene + Oxygen + [Reduced NADPH---hemoprotein reductase] <=> (S)-2,3-Epoxysqualene + [Oxidized NADPH---hemoprotein reductase] + H2O (R02874, EC 1.14.14.17). Catalysed by squalene monooxygenase: sqlea (125243770), sqleb (125275704).
(4) (S)-2,3-Epoxysqualene <=> Lanosterol (R03199, EC 5.4.99.7). Catalysed by lanosterol synthase: lss (125270564).
(5) Lanosterol <=> 4,4-Dimethyl-5alpha-cholesta-8,14,24-trien-3beta-ol. Lanosterol + 3 [Reduced NADPH---hemoprotein reductase] + 3 Oxygen <=> 4,4-Dimethyl-5alpha-cholesta-8,14,24-trien-3beta-ol + Formate + 3 [Oxidized NADPH---hemoprotein reductase] + 4 H2O (R05640, EC 1.14.14.154). Catalysed by sterol 14alpha-demethylase: cyp51a1 (125276031).
(6) 4,4-Dimethyl-5alpha-cholesta-8,14,24-trien-3beta-ol <=> 14-Demethyllanosterol. 14-Demethyllanosterol + NADP+ <=> 4,4-Dimethyl-5alpha-cholesta-8,14,24-trien-3beta-ol + NADPH + H+ (R05639, EC 1.3.1.70). Catalysed by Delta14-sterol reductase: tm7sf2 (125260960); Delta14-sterol reductase (lamin-B receptor): lbr (125278270).
(7) 14-Demethyllanosterol <=> 4alpha-Methylzymosterol-4-carboxylate. 14-Demethyllanosterol + 6 Ferrocytochrome b5 + 3 Oxygen + 6 H+ <=> 4alpha-Methylzymosterol-4-carboxylate + 6 Ferricytochrome b5 + 4 H2O (R07509, EC 1.14.18.9). Catalysed by methylsterol monooxygenase: msmo1 (125272612).
(8) 4alpha-Methylzymosterol-4-carboxylate <=> 3-Keto-4-methylzymosterol. 4alpha-Methylzymosterol-4-carboxylate + NADP+ <=> 3-Keto-4-methylzymosterol + NADPH + H+ + CO2 (R07494, EC 1.1.1.170). Catalysed by sterol-4alpha-carboxylate 3-dehydrogenase (decarboxylating): nsdhl (125259117).
(9) 3-Keto-4-methylzymosterol <=> 4alpha-Methylzymosterol. 3-Keto-4-methylzymosterol + NADPH + H+ <=> 4alpha-Methylzymosterol + NADP+ (R07495, EC 1.1.1.270). Catalysed by 17beta-estradiol 17-dehydrogenase / 3beta-hydroxysteroid 3-dehydrogenase: hsd17b7 (125274024).
(10) 4alpha-Methylzymosterol <=> 4alpha-Carboxy-5alpha-cholesta-8,24-dien-3beta-ol. 4alpha-Methylzymosterol + 6 Ferrocytochrome b5 + 3 Oxygen + 6 H+ <=> 4alpha-Carboxy-5alpha-cholesta-8,24-dien-3beta-ol + 6 Ferricytochrome b5 + 4 H2O (R12403, EC 1.14.18.9). Catalysed by methylsterol monooxygenase: msmo1.
(11) 4alpha-Carboxy-5alpha-cholesta-8,24-dien-3beta-ol <=> Zymosterone. 4alpha-Carboxy-5alpha-cholesta-8,24-dien-3beta-ol + NADP+ <=> Zymosterone + NADPH + H+ + CO2 (R12404, EC 1.1.1.170). Catalysed by sterol-4alpha-carboxylate 3-dehydrogenase (decarboxylating): nsdhl.
(12) Zymosterone <=> Zymosterol. Zymosterone + NADPH + H+ <=> Zymosterol + NADP+ (R12405, EC 1.1.1.270). Catalysed by 17beta-estradiol 17-dehydrogenase / 3beta-hydroxysteroid 3-dehydrogenase: hsd17b7.
(13) Zymosterol <=> 5alpha-Cholest-8-en-3beta-ol. Zymosterol + NADPH + H+ <=> 5alpha-Cholest-8-en-3beta-ol + NADP+ (R07498, EC 1.3.1.72). Catalysed by Delta24-sterol reductase: dhcr24 (125279115).
(14) 5alpha-Cholest-8-en-3beta-ol <=> Lathosterol. Lathosterol <=> 5alpha-Cholest-8-en-3beta-ol (R03353, EC 5.3.3.5). Catalysed by cholestenol Delta-isomerase: 125260525.
(15) Lathosterol <=> 7-Dehydrocholesterol. Lathosterol + 2 Ferrocytochrome b5 + Oxygen + 2 H+ <=> 7-Dehydrocholesterol + 2 Ferricytochrome b5 + 2 H2O (R07215, EC 1.14.19.20). Catalysed by Delta7-sterol 5-desaturase: sc5d (125252773).
(16) 7-Dehydrocholesterol <=> Cholesterol. Cholesterol + NAD+ <=> 7-Dehydrocholesterol + NADH + H+ (R01451, EC 1.3.1.21). Catalysed by 7-dehydrocholesterol reductase: dhcr7 (125265762). Alternatively: Cholesterol + NADP+ <=> 7-Dehydrocholesterol + NADPH + H+ (R01456, EC 1.3.1.21). Catalysed by 7-dehydrocholesterol reductase: dhcr7.

[Reaction sequence 5]
(1) Dolichyl phosphate <=> N-Acetyl-D-glucosaminyldiphosphodolichol. UDP-N-acetyl-alpha-D-glucosamine + Dolichyl phosphate <=> UMP + N-Acetyl-D-glucosaminyldiphosphodolichol (R05969, EC 2.7.8.15). Catalysed by UDP-N-acetylglucosamine--dolichyl-phosphate N-acetylglucosaminephosphotransferase: dpagt1 (125266764).
(2) N-Acetyl-D-glucosaminyldiphosphodolichol <=> N,N'-Chitobiosyldiphosphodolichol. UDP-N-acetyl-D-glucosamine + N-Acetyl-D-glucosaminyldiphosphodolichol <=> UDP + N,N'-Chitobiosyldiphosphodolichol (R05970, EC 2.4.1.141). Catalysed by beta-1,4-N-acetylglucosaminyltransferase: alg13 (125252996), zgc:92907 (125259093); beta-1,4-N-acetylglucosaminyltransferase: alg14 (125257616).
(3) N,N'-Chitobiosyldiphosphodolichol <=> (GlcNAc)2 (Man)1 (PP-Dol)1. GDP-D-mannose + N,N'-Chitobiosyldiphosphodolichol <=> GDP + G00003 (R05972, EC 2.4.1.142). Catalysed by beta-1,4-mannosyltransferase: alg1 (125275981).

Name of this pathway: Metabolic pathways - Megalobrama amblycephala (Wuchang bream)
KEGG pathway mamb01100
Class: Pathway map
